model_thermofilum_v4 (SophiaSantos/DesignOptimizationMicrobialCommunities): Starch and sucrose metabolism
Organism: an organism or community that the file does not name
20 reactions and 14 genes.

1. ATP + D-Glucose 1-phosphate => Diphosphate + ADP-glucose, EC 2.7.7.27
   D-Glucose 1-phosphate + ATP -> Diphosphate + ADP-glucose  (cytoplasmic)
   KEGG R00948

2. ADP-glucose + 3 D-Glucose => 3 H2O + ADP + Amylose, EC 2.4.1.21
   3 D-Glucose + ADP-glucose -> Amylose + ADP + 3 H2O  (cytoplasmic)
   Genes: N186_RS05430
   KEGG R02421

3. 2 Amylose => Starch, EC 2.4.1.18
   2 Amylose -> Starch  (cytoplasmic)
   KEGG R02110

4. Starch + H2O => Maltose + Dextrin, EC 3.2.1.133, 3.2.1.2, 3.2.1.1
   H2O + Starch -> Dextrin + Maltose  (cytoplasmic)
   Genes: N186_RS01555 or N186_RS08045 or N186_RS05435
   KEGG R02112

5. Maltose + H2O <=> 2 D-Glucose, EC 3.2.1.20
   Maltose + H2O <-> 2 D-Glucose  (cytoplasmic)
   Genes: N186_RS08540
   KEGG R00028

6. Cellobiose + H2O <=> 2 D-Glucose, EC 3.2.1.74, 3.2.1.21
   Cellobiose + H2O <-> 2 D-Glucose  (cytoplasmic)
   Genes: N186_RS03725 or N186_RS00225
   KEGG R00306

7. H2O + Sucrose <=> D-Glucose + D-Fructose, EC 3.2.1.26, 3.2.1.20, 3.2.1.10, 3.2.1.48
   H2O + Sucrose <-> D-Fructose + D-Glucose  (cytoplasmic)
   Genes: N186_RS08540
   KEGG R00801

8. UDP-glucose + 5 D-Glucose <=> 5 H2O + UDP + Cellulose, EC 2.4.1.12
   5 D-Glucose + UDP-glucose <-> UDP + Cellulose + 5 H2O  (cytoplasmic)
   Genes: N186_RS09030
   KEGG R02889

9. H2O + Cellulose <=> Cellodextrin
   Cellulose + H2O <-> Cellodextrin  (cytoplasmic)
   KEGG R11307

10. Cellodextrin + 4 H2O => 4 D-Glucose + Cellobiose, EC 3.2.1.74, 3.2.1.21
   4 H2O + Cellodextrin -> 4 D-Glucose + Cellobiose  (cytoplasmic)
   Genes: N186_RS00225 or N186_RS03725
   KEGG R02887

11. ATP + D-Glucose <=> ADP + D-Glucose 6-phosphate, EC 2.7.1.2, 2.7.1.1
   D-Glucose + ATP <-> ADP + D-Glucose 6-phosphate  (cytoplasmic)
   Genes: N186_RS05865
   KEGG R00299

12. D-Glucose 6-phosphate <=> D-Fructose 6-phosphate, EC 5.3.1.9
   D-Glucose 6-phosphate <-> D-Fructose 6-phosphate  (cytoplasmic)
   Genes: N186_RS04475
   KEGG R00771

13. ATP + D-Fructose <=> ADP + D-Fructose 6-phosphate, EC 2.7.1.1, 2.7.1.4
   D-Fructose + ATP <-> ADP + D-Fructose 6-phosphate  (cytoplasmic)
   Genes: N186_RS07290
   KEGG R00760

14. beta-D-Glucose 1-phosphate <=> D-Glucose 6-phosphate, EC 5.4.2.6
   beta-D-Glucose 1-phosphate <-> D-Glucose 6-phosphate  (cytoplasmic)
   Genes: N186_RS07270
   KEGG R11310

15. D-Glucose 1-phosphate <=> D-Glucose 6-phosphate, EC 5.4.2.2, 5.4.2.5
   D-Glucose 1-phosphate <-> D-Glucose 6-phosphate  (cytoplasmic)
   KEGG R08639

16. 6 H2O + Dextrin => 6 D-Glucose
   Dextrin + 6 H2O -> 6 D-Glucose  (cytoplasmic)
   KEGG R01791

17. Starch + 8 H2O => 8 D-Glucose
   8 H2O + Starch -> 8 D-Glucose  (cytoplasmic)
   KEGG R01790

18. UTP + D-Glucose 1-phosphate <=> Diphosphate + UDP-glucose, EC 2.7.7.64, 2.7.7.9
   D-Glucose 1-phosphate + UTP <-> Diphosphate + UDP-glucose  (cytoplasmic)
   Genes: N186_RS01440 or N186_RS00735
   KEGG R00289

19. UDP-glucose + ROH => UDP + beta-D-Glucoside, EC 2.4.1.35
   ROH + UDP-glucose -> UDP + beta-D-Glucoside  (cytoplasmic)
   KEGG R03526

20. beta-D-Glucoside + H2O => D-Glucose + ROH, EC 3.2.1.21
   H2O + beta-D-Glucoside -> D-Glucose + ROH  (cytoplasmic)
   Genes: N186_RS00225 or N186_RS03725
   KEGG R03527

Genes: N186_RS07290, N186_RS00225, N186_RS03725, N186_RS05430, N186_RS08540, N186_RS01555, N186_RS08045, N186_RS05435, N186_RS04475, N186_RS07270, N186_RS01440, N186_RS00735, N186_RS09030, N186_RS05865